SR_LR_Cellulose (itsamit/BovineGut): Limonene and pinene degradation
Organism: an organism or community that the file does not name
5 reactions and 3 genes.
The model file names no subsystems; reactions are grouped by the subsystem or pathway that their identifiers have in BiGG, VMH, KEGG or MetaCyc, so a group may be only a fragment of its pathway.

- NAD + trans-2-Methyl-5-isopropylhexa-2,5-dienal + H2O <-> NADH + trans-2-Methyl-5-isopropylhexa-2,5-dienoic acid + 2 H+ in the c0sr. trans-2-Methyl-5-isopropylhexa-2,5-dienal dehydrogenase (EC 1.2.1.-), encoded by fig|6666666.1104745.peg.569.
- cis-2-Methyl-5-isopropylhexa-2,5-dienal + H2O + NAD <-> cis-2-Methyl-5-isopropylhexa-2,5-dienoic acid + NADH + 2 H+ in the c0sr. cis-2-Methyl-5-isopropylhexa-2,5-dienal dehydrogenase (EC 1.2.1.-), encoded by fig|6666666.1104745.peg.569.
- 4-Isopropenyl-2-oxy-cyclohexanecarboxyl-CoA + H2O <-> 3-Isopropenylpimelyl-CoA + H+ in the c0sr. rxn04238 (EC 3.7.1.-), encoded by fig|6666666.1104745.peg.1707.
- trans-2-Methyl-5-isopropylhexa-2,5-dienal + H2O + NAD <-> trans-2-Methyl-5-isopropylhexa-2,5-dienoic acid + NADH + 2 H+ in the c0lr. trans-2-Methyl-5-isopropylhexa-2,5-dienal dehydrogenase (EC 1.2.1.-), encoded by fig|6666666.1104740.peg.1033.
- cis-2-Methyl-5-isopropylhexa-2,5-dienal + H2O + NAD <-> cis-2-Methyl-5-isopropylhexa-2,5-dienoic acid + NADH + 2 H+ in the c0lr. cis-2-Methyl-5-isopropylhexa-2,5-dienal dehydrogenase (EC 1.2.1.-), encoded by fig|6666666.1104740.peg.1033.